One subsystem of filtered-Reactions.tbl (DriesClose/Validation-PaRMMoSaHN), a genome-scale metabolic model of an organism or community that the file does not name: 19 reactions and 3 genes.

- CoA + 3-Oxoadipyl-CoA → Acetyl-CoA + Succinyl-CoA in the cytosol. Succinyl-CoA:acetyl-CoA C-acyltransferase (EC 2.3.1.9, 2.3.1.16), encoded by NOEMGP_10645 or NOEMGP_14215 or NOEMGP_15040.
- Acetyl-CoA + Propionyl-CoA ⇌ CoA + 2-Methylacetoacetyl-CoA in the cytosol. acetyl-CoA:propanoyl-CoA 2-C-acetyltransferase (EC 2.3.1.9, 2.3.1.16), encoded by NOEMGP_10645 or NOEMGP_14215 or NOEMGP_15040.
- Acetyl-CoA + Butyryl-CoA ⇌ CoA + 3-Oxohexanoyl-CoA in the cytosol. butanoyl-CoA:acetyl-CoA C-butanoyltransferase (EC 2.3.1.9, 2.3.1.16), encoded by NOEMGP_10645 or NOEMGP_14215 or NOEMGP_15040.
- Acetyl-CoA + Octanoyl-CoA ⇌ CoA + 3-Oxodecanoyl-CoA in the cytosol. Octanoyl-CoA:acetyl-CoA C-acyltransferase (EC 2.3.1.9, 2.3.1.16), encoded by NOEMGP_10645 or NOEMGP_14215 or NOEMGP_15040.
- Acetyl-CoA + Myristoyl-CoA ⇌ CoA + 3-Oxopalmitoyl-CoA in the cytosol. myristoyl-CoA:acetylCoA C-myristoyltransferase (EC 2.3.1.9, 2.3.1.16), encoded by NOEMGP_10645 or NOEMGP_14215 or NOEMGP_15040.
- Acetyl-CoA + Decanoyl-CoA ⇌ CoA + 3-Oxododecanoyl-CoA in the cytosol. Decanoyl-CoA:acetyl-CoA C-acyltransferase (EC 2.3.1.9, 2.3.1.16), encoded by NOEMGP_10645 or NOEMGP_14215 or NOEMGP_15040.
- Acetyl-CoA + Hexanoyl-CoA ⇌ CoA + 3-Oxooctanoyl-CoA in the cytosol. Hexanoyl-CoA:acetyl-CoA C-acyltransferase (EC 2.3.1.9, 2.3.1.16), encoded by NOEMGP_10645 or NOEMGP_14215 or NOEMGP_15040.
- CoA + Benzoyl acetyl-CoA ⇌ H+ + Acetyl-CoA + Benzoyl-CoA in the cytosol. rxn03796 (EC 2.3.1.9, 2.3.1.16), encoded by NOEMGP_10645 or NOEMGP_14215 or NOEMGP_15040.
- Acetyl-CoA + Acyl-CoA ⇌ CoA + 3-Oxoacyl-CoA in the cytosol. Acyl-CoA:acetyl-CoA C-acyltransferase (EC 2.3.1.9, 2.3.1.16), encoded by NOEMGP_10645 or NOEMGP_14215 or NOEMGP_15040.
- Acetyl-CoA + Lauroyl-CoA ⇌ CoA + 3-Oxotetradecanoyl-CoA in the cytosol. Lauroyl-CoA:acetyl-CoA C-acyltransferase (EC 2.3.1.9, 2.3.1.16), encoded by NOEMGP_10645 or NOEMGP_14215 or NOEMGP_15040.
- Acetyl-CoA + OPC6-CoA ⇌ CoA + 3-Oxo-OPC8-CoA in the cytosol. rxn07681 (EC 2.3.1.9, 2.3.1.16), encoded by NOEMGP_10645 or NOEMGP_14215 or NOEMGP_15040.
- Acetyl-CoA + OPC4-CoA ⇌ CoA + 3-Oxo-OPC6-CoA in the cytosol. rxn07685 (EC 2.3.1.9, 2.3.1.16), encoded by NOEMGP_10645 or NOEMGP_14215 or NOEMGP_15040.
- Acetyl-CoA + (+)-7-Isojasmonic acid CoA ⇌ CoA + 3-Oxo-OPC4-CoA in the cytosol. rxn07689 (EC 2.3.1.9, 2.3.1.16), encoded by NOEMGP_10645 or NOEMGP_14215 or NOEMGP_15040.
- Acetyl-CoA + (4Z,7Z,10Z,13Z,16Z,19Z)-Docosahexaenoyl-CoA ⇌ CoA + (6Z,9Z,12Z,15Z,18Z,21Z)-3-Oxotetracosahexa-6,9,12,15,18,21-enoyl-CoA in the cytosol. rxn07727 (EC 2.3.1.9, 2.3.1.16), encoded by NOEMGP_10645 or NOEMGP_14215 or NOEMGP_15040.
- Acetyl-CoA + (4Z,7Z,10Z,13Z,16Z)-Docosapentaenoyl-CoA ⇌ CoA + (6Z,9Z,12Z,15Z,18Z)-3-Oxotetracosapenta-6,9,12,15,18-enoyl-CoA in the cytosol. rxn07743 (EC 2.3.1.9, 2.3.1.16), encoded by NOEMGP_10645 or NOEMGP_14215 or NOEMGP_15040.
- CoA + 7-Methyl-3-oxo-6-octenoyl-CoA ⇌ Acetyl-CoA + 5-Methylhex-4-enoyl-CoA in the cytosol. 7-methyl-3-oxo-6-octenoyl-CoA:acetyl-CoA C-acyltransferase (EC 2.3.1.9, 2.3.1.16), encoded by NOEMGP_10645 or NOEMGP_14215 or NOEMGP_15040.
- CoA + 5-Methyl-3-oxo-4-hexenoyl-CoA ⇌ H+ + Acetyl-CoA + Dimethylacryloyl-CoA in the cytosol. 3-methylcrotonyl-CoA:acetyl-CoA C-acyltransferase (EC 2.3.1.9, 2.3.1.16), encoded by NOEMGP_10645 or NOEMGP_14215 or NOEMGP_15040.
- CoA + 3alpha,7alpha-Dihydroxy-5beta-24-oxocholestanoyl-CoA → Propionyl-CoA + Chenodeoxyglycocholoyl-CoA in the cytosol. acetyl-CoA C-acyltransferase, putative / 3-ketoacyl-CoA thiolase, putative (EC 2.3.1.9, 2.3.1.16), encoded by NOEMGP_10645 or NOEMGP_14215 or NOEMGP_15040.
- CoA + 3-Oxostearoyl-CoA → H+ + Acetyl-CoA + Palmitoyl-CoA in the cytosol. 3-ketoacyl-CoA thiolase (EC 2.3.1.9, 2.3.1.16), encoded by NOEMGP_10645 or NOEMGP_14215 or NOEMGP_15040.

Genes: NOEMGP_10645, NOEMGP_14215, NOEMGP_15040

Subsystem: ethylbenzene degradation (anaerobic)